A KEGG organism pathway
Organism: Thalassotalea sp. PS06 (Prokaryotes > Bacteria > other Gammaproteobacteria > Thalassotalea)
Genes are placed on KEGG's reference pathway by orthology. The organism may not use every step.

## Reaction sequence 1
1) Pyruvate => (S)-2-Acetolactate. (S)-2-Acetolactate + CO2 <=> 2 Pyruvate (R00226, EC 2.2.1.6). Catalysed by acetolactate synthase I/II/III large subunit: FNC98_05775, FNC98_08965, FNC98_15805; acetolactate synthase I/III small subunit: ilvN (FNC98_05770); acetolactate synthase II small subunit: ilvM (FNC98_15800).
2) (S)-2-Acetolactate <=> 3-Hydroxy-3-methyl-2-oxobutanoic acid (R05071, EC 1.1.1.86). Catalysed by ketol-acid reductoisomerase: ilvC (FNC98_15820).
3) 3-Hydroxy-3-methyl-2-oxobutanoic acid => (R)-2,3-Dihydroxy-3-methylbutanoate. (R)-2,3-Dihydroxy-3-methylbutanoate + NADP+ <=> 3-Hydroxy-3-methyl-2-oxobutanoic acid + NADPH + H+ (R04440, EC 1.1.1.86). Catalysed by ketol-acid reductoisomerase: ilvC.
- Alternative to steps 2-3: (S)-2-Acetolactate => (R)-2,3-Dihydroxy-3-methylbutanoate. (R)-2,3-Dihydroxy-3-methylbutanoate + NADP+ <=> (S)-2-Acetolactate + NADPH + H+ (R04439, EC 1.1.1.86). Catalysed by ketol-acid reductoisomerase: ilvC.
4) (R)-2,3-Dihydroxy-3-methylbutanoate => 3-Methyl-2-oxobutanoic acid. (R)-2,3-Dihydroxy-3-methylbutanoate <=> 3-Methyl-2-oxobutanoic acid + H2O (R04441, EC 4.2.1.9). Catalysed by dihydroxy-acid dehydratase: ilvD (FNC98_15790).
5) 3-Methyl-2-oxobutanoic acid <=> L-Valine. L-Valine + 2-Oxoglutarate <=> 3-Methyl-2-oxobutanoic acid + L-Glutamate (R01214, EC 2.6.1.42). Catalysed by branched-chain amino acid aminotransferase: FNC98_15795, FNC98_16130.
6) New starting compound: 2-Oxobutanoate => (S)-2-Aceto-2-hydroxybutanoate. Pyruvate + 2-Oxobutanoate <=> (S)-2-Aceto-2-hydroxybutanoate + CO2 (R08648, EC 2.2.1.6). Catalysed by acetolactate synthase I/II/III large subunit: FNC98_05775, FNC98_08965, FNC98_15805; acetolactate synthase I/III small subunit: ilvN; acetolactate synthase II small subunit: ilvM.
7) (S)-2-Aceto-2-hydroxybutanoate <=> (R)-3-Hydroxy-3-methyl-2-oxopentanoate (R05069, EC 1.1.1.86). Catalysed by ketol-acid reductoisomerase: ilvC.
8) (R)-3-Hydroxy-3-methyl-2-oxopentanoate => (R)-2,3-Dihydroxy-3-methylpentanoate. (R)-2,3-Dihydroxy-3-methylpentanoate + NADP+ <=> (R)-3-Hydroxy-3-methyl-2-oxopentanoate + NADPH + H+ (R05068, EC 1.1.1.86). Catalysed by ketol-acid reductoisomerase: ilvC.
9) (R)-2,3-Dihydroxy-3-methylpentanoate => (S)-3-Methyl-2-oxopentanoic acid. (R)-2,3-Dihydroxy-3-methylpentanoate <=> (S)-3-Methyl-2-oxopentanoic acid + H2O (R05070, EC 4.2.1.9). Catalysed by dihydroxy-acid dehydratase: ilvD.
10) (S)-3-Methyl-2-oxopentanoic acid <=> L-Isoleucine. L-Isoleucine + 2-Oxoglutarate <=> (S)-3-Methyl-2-oxopentanoic acid + L-Glutamate (R02199, EC 2.6.1.42). Catalysed by branched-chain amino acid aminotransferase: FNC98_15795, FNC98_16130.

## Reaction sequence 2
1) L-Aspartate => 4-Phospho-L-aspartate. ATP + L-Aspartate <=> ADP + 4-Phospho-L-aspartate (R00480, EC 2.7.2.4). Catalysed by aspartate kinase: FNC98_04510, lysC (FNC98_08735); bifunctional aspartokinase / homoserine dehydrogenase 1: thrA (FNC98_13375); bifunctional aspartokinase / homoserine dehydrogenase 2: FNC98_01020.
2) 4-Phospho-L-aspartate => L-Aspartate 4-semialdehyde. L-Aspartate 4-semialdehyde + Orthophosphate + NADP+ <=> 4-Phospho-L-aspartate + NADPH + H+ (R02291, EC 1.2.1.11). Catalysed by aspartate-semialdehyde dehydrogenase: FNC98_11155.
3) L-Aspartate 4-semialdehyde => (2S,4S)-4-Hydroxy-2,3,4,5-tetrahydrodipicolinate. L-Aspartate 4-semialdehyde + Pyruvate <=> (2S,4S)-4-Hydroxy-2,3,4,5-tetrahydrodipicolinate + H2O (R10147, EC 4.3.3.7). Catalysed by 4-hydroxy-tetrahydrodipicolinate synthase: FNC98_14145.
4) (2S,4S)-4-Hydroxy-2,3,4,5-tetrahydrodipicolinate => 2,3,4,5-Tetrahydrodipicolinate. 2,3,4,5-Tetrahydrodipicolinate + NAD+ + H2O <=> (2S,4S)-4-Hydroxy-2,3,4,5-tetrahydrodipicolinate + NADH + H+ (R04198, EC 1.17.1.8). Catalysed by 4-hydroxy-tetrahydrodipicolinate reductase: dapB (FNC98_09675). Alternatively: 2,3,4,5-Tetrahydrodipicolinate + NADP+ + H2O <=> (2S,4S)-4-Hydroxy-2,3,4,5-tetrahydrodipicolinate + NADPH + H+ (R04199, EC 1.17.1.8). Catalysed by 4-hydroxy-tetrahydrodipicolinate reductase: dapB.
5) 2,3,4,5-Tetrahydrodipicolinate => N-Succinyl-2-L-amino-6-oxoheptanedioate. Succinyl-CoA + 2,3,4,5-Tetrahydrodipicolinate + H2O <=> CoA + N-Succinyl-2-L-amino-6-oxoheptanedioate (R04365, EC 2.3.1.117). Catalysed by 2,3,4,5-tetrahydropyridine-2,6-dicarboxylate N-succinyltransferase: dapD (FNC98_10575).
6) N-Succinyl-2-L-amino-6-oxoheptanedioate => N-Succinyl-LL-2,6-diaminoheptanedioate. N-Succinyl-LL-2,6-diaminoheptanedioate + 2-Oxoglutarate <=> N-Succinyl-2-L-amino-6-oxoheptanedioate + L-Glutamate (R04475, EC 2.6.1.17). Catalysed by acetylornithine/N-succinyldiaminopimelate aminotransferase: FNC98_14585.
7) N-Succinyl-LL-2,6-diaminoheptanedioate => LL-2,6-Diaminoheptanedioate. N-Succinyl-LL-2,6-diaminoheptanedioate + H2O <=> Succinate + LL-2,6-Diaminoheptanedioate (R02734, EC 3.5.1.18). Catalysed by succinyl-diaminopimelate desuccinylase: dapE (FNC98_09115).
8) LL-2,6-Diaminoheptanedioate <=> meso-2,6-Diaminoheptanedioate (R02735, EC 5.1.1.7). Catalysed by diaminopimelate epimerase: dapF (FNC98_15225).
9) meso-2,6-Diaminoheptanedioate => L-Lysine. meso-2,6-Diaminoheptanedioate <=> L-Lysine + CO2 (R00451, EC 4.1.1.20). Catalysed by diaminopimelate decarboxylase: lysA (FNC98_15230).

## Reaction sequence 3 (genes listed for only part of it)
1) L-Aspartate => 4-Phospho-L-aspartate. Reaction R00480 (FNC98_04510, lysC, thrA, FNC98_01020), as in step 1 of reaction sequence 2.
2) 4-Phospho-L-aspartate => L-Aspartate 4-semialdehyde. Reaction R02291 (FNC98_11155), as in step 2 of reaction sequence 2.
3) L-Aspartate 4-semialdehyde => L-Homoserine. L-Homoserine + NAD+ <=> L-Aspartate 4-semialdehyde + NADH + H+ (R01773, EC 1.1.1.3). Catalysed by bifunctional aspartokinase / homoserine dehydrogenase 1: thrA; bifunctional aspartokinase / homoserine dehydrogenase 2: FNC98_01020. Alternatively: L-Homoserine + NADP+ <=> L-Aspartate 4-semialdehyde + NADPH + H+ (R01775, EC 1.1.1.3). Catalysed by bifunctional aspartokinase / homoserine dehydrogenase 1: thrA; bifunctional aspartokinase / homoserine dehydrogenase 2: FNC98_01020.
4) L-Homoserine => O-Succinyl-L-homoserine. Succinyl-CoA + L-Homoserine <=> CoA + O-Succinyl-L-homoserine (R01777, EC 2.3.1.46). Catalysed by homoserine O-acetyltransferase/O-succinyltransferase: FNC98_03850; homoserine O-succinyltransferase/O-acetyltransferase: metA (FNC98_04485).
5) O-Succinyl-L-homoserine => L-Cystathionine. O-Succinyl-L-homoserine + L-Cysteine <=> L-Cystathionine + Succinate (R03260, EC 2.5.1.48). Catalysed by cystathionine gamma-synthase: metB (FNC98_01015).
6) From the product of step 3: L-Homoserine => O-Phospho-L-homoserine. ATP + L-Homoserine <=> ADP + O-Phospho-L-homoserine (R01771, EC 2.7.1.39). Catalysed by homoserine kinase: thrB (FNC98_13370).
7) O-Phospho-L-homoserine => L-Cystathionine. Reaction R13363. No gene is listed for this step.
8) L-Cystathionine => L-Homocysteine. L-Cystathionine + H2O <=> L-Homocysteine + Ammonia + Pyruvate (R01286, EC 4.4.1.13). Catalysed by cysteine-S-conjugate beta-lyase: FNC98_07640.
9) L-Homocysteine => L-Methionine. 5-Methyltetrahydrofolate + L-Homocysteine <=> Tetrahydrofolate + L-Methionine (R00946, EC 2.1.1.13). Catalysed by 5-methyltetrahydrofolate--homocysteine methyltransferase: metH (FNC98_04490).

## Reaction sequence 4
1) 5-Phospho-alpha-D-ribose 1-diphosphate => 1-(5-Phospho-D-ribosyl)-ATP. 1-(5-Phospho-D-ribosyl)-ATP + Diphosphate <=> ATP + 5-Phospho-alpha-D-ribose 1-diphosphate (R01071, EC 2.4.2.17). Catalysed by ATP phosphoribosyltransferase: hisG (FNC98_06210).
2) 1-(5-Phospho-D-ribosyl)-ATP => Phosphoribosyl-AMP. 1-(5-Phospho-D-ribosyl)-ATP + H2O <=> Phosphoribosyl-AMP + Diphosphate (R04035, EC 3.6.1.31). Catalysed by phosphoribosyl-AMP cyclohydrolase / phosphoribosyl-ATP pyrophosphohydrolase: FNC98_06175.
3) Phosphoribosyl-AMP => 5-(5-Phospho-D-ribosylaminoformimino)-1-(5-phosphoribosyl)-imidazole-4-carboxamide. Phosphoribosyl-AMP + H2O <=> 5-(5-Phospho-D-ribosylaminoformimino)-1-(5-phosphoribosyl)-imidazole-4-carboxamide (R04037, EC 3.5.4.19). Catalysed by phosphoribosyl-AMP cyclohydrolase / phosphoribosyl-ATP pyrophosphohydrolase: FNC98_06175.
4) 5-(5-Phospho-D-ribosylaminoformimino)-1-(5-phosphoribosyl)-imidazole-4-carboxamide <=> N-(5'-Phospho-D-1'-ribulosylformimino)-5-amino-1-(5''-phospho-D-ribosyl)-4-imidazolecarboxamide (R04640, EC 5.3.1.16). Catalysed by phosphoribosylformimino-5-aminoimidazole carboxamide ribotide isomerase: hisA (FNC98_06185).
5) N-(5'-Phospho-D-1'-ribulosylformimino)-5-amino-1-(5''-phospho-D-ribosyl)-4-imidazolecarboxamide => D-erythro-1-(Imidazol-4-yl)glycerol 3-phosphate. N-(5'-Phospho-D-1'-ribulosylformimino)-5-amino-1-(5''-phospho-D-ribosyl)-4-imidazolecarboxamide + L-Glutamine <=> D-erythro-1-(Imidazol-4-yl)glycerol 3-phosphate + 1-(5'-Phosphoribosyl)-5-amino-4-imidazolecarboxamide + L-Glutamate (R04558, EC 4.3.2.10). Catalysed by imidazole glycerol-phosphate synthase subunit HisF: hisF (FNC98_06180); imidazole glycerol-phosphate synthase subunit HisH: hisH (FNC98_06190).
6) D-erythro-1-(Imidazol-4-yl)glycerol 3-phosphate => 3-(Imidazol-4-yl)-2-oxopropyl phosphate. D-erythro-1-(Imidazol-4-yl)glycerol 3-phosphate <=> 3-(Imidazol-4-yl)-2-oxopropyl phosphate + H2O (R03457, EC 4.2.1.19). Catalysed by imidazoleglycerol-phosphate dehydratase / histidinol-phosphatase: hisB (FNC98_06195).
7) 3-(Imidazol-4-yl)-2-oxopropyl phosphate => L-Histidinol phosphate. L-Histidinol phosphate + 2-Oxoglutarate <=> 3-(Imidazol-4-yl)-2-oxopropyl phosphate + L-Glutamate (R03243, EC 2.6.1.9). Catalysed by histidinol-phosphate aminotransferase: hisC (FNC98_06200).
8) L-Histidinol phosphate => L-Histidinol. L-Histidinol phosphate + H2O <=> L-Histidinol + Orthophosphate (R03013, EC 3.1.3.15). Catalysed by imidazoleglycerol-phosphate dehydratase / histidinol-phosphatase: hisB.
9) L-Histidinol => L-Histidinal. L-Histidinol + NAD+ <=> L-Histidinal + NADH + H+ (R03012, EC 1.1.1.23). Catalysed by histidinol dehydrogenase: hisD (FNC98_06205).
10) L-Histidinal => L-Histidine. L-Histidinal + H2O + NAD+ <=> L-Histidine + NADH + H+ (R01163, EC 1.1.1.23). Catalysed by histidinol dehydrogenase: hisD.

## Reaction sequence 5
1) Phosphoenolpyruvate + D-Erythrose 4-phosphate => 2-Dehydro-3-deoxy-D-arabino-heptonate 7-phosphate. Phosphoenolpyruvate + D-Erythrose 4-phosphate + H2O <=> 2-Dehydro-3-deoxy-D-arabino-heptonate 7-phosphate + Orthophosphate (R01826, EC 2.5.1.54). Catalysed by 3-deoxy-7-phosphoheptulonate synthase: FNC98_03685, aroG (FNC98_07780), FNC98_07840.
2) 2-Dehydro-3-deoxy-D-arabino-heptonate 7-phosphate => 3-Dehydroquinate. 2-Dehydro-3-deoxy-D-arabino-heptonate 7-phosphate <=> 3-Dehydroquinate + Orthophosphate (R03083, EC 4.2.3.4). Catalysed by 3-dehydroquinate synthase: aroB (FNC98_01095).
3) 3-Dehydroquinate => 3-Dehydroshikimate. 3-Dehydroquinate <=> 3-Dehydroshikimate + H2O (R03084, EC 4.2.1.10). Catalysed by 3-dehydroquinate dehydratase II: aroQ (FNC98_14540).
4) 3-Dehydroshikimate => Shikimate. Shikimate + NADP+ <=> 3-Dehydroshikimate + NADPH + H+ (R02413, EC 1.1.1.25). Catalysed by shikimate dehydrogenase: aroE (FNC98_00145).
5) Shikimate => Shikimate 3-phosphate. ATP + Shikimate <=> ADP + Shikimate 3-phosphate (R02412, EC 2.7.1.71). Catalysed by shikimate kinase: aroK (FNC98_01090).
6) Shikimate 3-phosphate => 5-O-(1-Carboxyvinyl)-3-phosphoshikimate. Phosphoenolpyruvate + Shikimate 3-phosphate <=> Orthophosphate + 5-O-(1-Carboxyvinyl)-3-phosphoshikimate (R03460, EC 2.5.1.19). Catalysed by 3-phosphoshikimate 1-carboxyvinyltransferase: aroA (FNC98_07080).
7) 5-O-(1-Carboxyvinyl)-3-phosphoshikimate => Chorismate. 5-O-(1-Carboxyvinyl)-3-phosphoshikimate <=> Chorismate + Orthophosphate (R01714, EC 4.2.3.5). Catalysed by chorismate synthase: aroC (FNC98_05400).

## Reaction sequence 6
1) Chorismate => Anthranilate. Chorismate + Ammonia <=> Anthranilate + Pyruvate + H2O (R00985, EC 4.1.3.27). Catalysed by anthranilate synthase component I: FNC98_05655; anthranilate synthase component II: FNC98_05650, FNC98_14575. Alternatively: Chorismate + L-Glutamine <=> Anthranilate + Pyruvate + L-Glutamate (R00986, EC 4.1.3.27). Catalysed by anthranilate synthase component I: FNC98_05655; anthranilate synthase component II: FNC98_05650, FNC98_14575.
2) Anthranilate => N-(5-Phospho-D-ribosyl)anthranilate. N-(5-Phospho-D-ribosyl)anthranilate + Diphosphate <=> Anthranilate + 5-Phospho-alpha-D-ribose 1-diphosphate (R01073, EC 2.4.2.18). Catalysed by anthranilate phosphoribosyltransferase: trpD (FNC98_05645).
3) N-(5-Phospho-D-ribosyl)anthranilate <=> 1-(2-Carboxyphenylamino)-1-deoxy-D-ribulose 5-phosphate (R03509, EC 5.3.1.24). Catalysed by indole-3-glycerol phosphate synthase / phosphoribosylanthranilate isomerase: trpCF (FNC98_05640).
4) 1-(2-Carboxyphenylamino)-1-deoxy-D-ribulose 5-phosphate => Indoleglycerol phosphate. 1-(2-Carboxyphenylamino)-1-deoxy-D-ribulose 5-phosphate <=> Indoleglycerol phosphate + CO2 + H2O (R03508, EC 4.1.1.48). Catalysed by indole-3-glycerol phosphate synthase / phosphoribosylanthranilate isomerase: trpCF.
5) Indoleglycerol phosphate => L-Tryptophan. L-Serine + Indoleglycerol phosphate <=> L-Tryptophan + D-Glyceraldehyde 3-phosphate + H2O (R02722, EC 4.2.1.20). Catalysed by tryptophan synthase alpha chain: trpA (FNC98_05630); tryptophan synthase beta chain: trpB (FNC98_05635).

## Reaction sequence 7
1) Glycerone phosphate <=> D-Glyceraldehyde 3-phosphate. D-Glyceraldehyde 3-phosphate <=> Glycerone phosphate (R01015, EC 5.3.1.1). Catalysed by triosephosphate isomerase (TIM): FNC98_09625.
2) D-Glyceraldehyde 3-phosphate <=> 3-Phospho-D-glyceroyl phosphate. D-Glyceraldehyde 3-phosphate + Orthophosphate + NAD+ <=> 3-Phospho-D-glyceroyl phosphate + NADH + H+ (R01061, EC 1.2.1.12). Catalysed by glyceraldehyde 3-phosphate dehydrogenase (phosphorylating): gap (FNC98_07985), FNC98_08000.
3) 3-Phospho-D-glyceroyl phosphate <=> 3-Phospho-D-glycerate. ATP + 3-Phospho-D-glycerate <=> ADP + 3-Phospho-D-glyceroyl phosphate (R01512, EC 2.7.2.3). Catalysed by phosphoglycerate kinase: FNC98_10990.
4) 3-Phospho-D-glycerate <=> 2-Phospho-D-glycerate. 2-Phospho-D-glycerate <=> 3-Phospho-D-glycerate (R01518, EC 5.4.2.11, 5.4.2.12). Catalysed by 2,3-bisphosphoglycerate-dependent phosphoglycerate mutase: FNC98_14790; 2,3-bisphosphoglycerate-independent phosphoglycerate mutase: FNC98_00715.
5) 2-Phospho-D-glycerate <=> Phosphoenolpyruvate. 2-Phospho-D-glycerate <=> Phosphoenolpyruvate + H2O (R00658, EC 4.2.1.11). Catalysed by enolase 1/2/3: FNC98_12015.
6) Phosphoenolpyruvate => Pyruvate. ATP + Pyruvate <=> ADP + Phosphoenolpyruvate (R00200, EC 2.7.1.40). Catalysed by pyruvate kinase: pyk (FNC98_08500).

## Reaction sequence 8
1) L-Glutamate => N-Acetyl-L-glutamate. Acetyl-CoA + L-Glutamate <=> CoA + N-Acetyl-L-glutamate (R00259, EC 2.3.1.1). Catalysed by argininosuccinate lyase / amino-acid N-acetyltransferase: argH (FNC98_01055).
2) N-Acetyl-L-glutamate => N-Acetyl-L-glutamate 5-phosphate. ATP + N-Acetyl-L-glutamate <=> ADP + N-Acetyl-L-glutamate 5-phosphate (R02649, EC 2.7.2.8). Catalysed by acetylglutamate kinase: argB (FNC98_01040).
3) N-Acetyl-L-glutamate 5-phosphate => N-Acetyl-L-glutamate 5-semialdehyde. N-Acetyl-L-glutamate 5-semialdehyde + Orthophosphate + NADP+ <=> N-Acetyl-L-glutamate 5-phosphate + NADPH + H+ (R03443, EC 1.2.1.38). Catalysed by N-acetyl-gamma-glutamyl-phosphate reductase: argC (FNC98_01035).
4) N-Acetyl-L-glutamate 5-semialdehyde => N-Acetylornithine. N-Acetylornithine + 2-Oxoglutarate <=> N-Acetyl-L-glutamate 5-semialdehyde + L-Glutamate (R02283, EC 2.6.1.11). Catalysed by acetylornithine/N-succinyldiaminopimelate aminotransferase: FNC98_14585.
5) N-Acetylornithine => L-Ornithine. N-Acetylornithine + H2O <=> Acetate + L-Ornithine (R00669, EC 3.5.1.16). Catalysed by acetylornithine deacetylase: argE (FNC98_01030).

## Reaction sequence 9
1) D-Fructose 6-phosphate + D-Glyceraldehyde 3-phosphate <=> D-Erythrose 4-phosphate + D-Xylulose 5-phosphate (R01067, EC 2.2.1.1). Catalysed by transketolase: tkt (FNC98_02585).
2) D-Erythrose 4-phosphate + D-Fructose 6-phosphate <=> Sedoheptulose 7-phosphate + D-Glyceraldehyde 3-phosphate. Sedoheptulose 7-phosphate + D-Glyceraldehyde 3-phosphate <=> D-Erythrose 4-phosphate + D-Fructose 6-phosphate (R08575, EC 2.2.1.2). Catalysed by transaldolase: tal (FNC98_03480).
3) Sedoheptulose 7-phosphate + D-Glyceraldehyde 3-phosphate <=> D-Ribose 5-phosphate + D-Xylulose 5-phosphate (R01641, EC 2.2.1.1). Catalysed by transketolase: tkt.
4) D-Xylulose 5-phosphate <=> D-Ribulose 5-phosphate. D-Ribulose 5-phosphate <=> D-Xylulose 5-phosphate (R01529, EC 5.1.3.1). Catalysed by ribulose-phosphate 3-epimerase: FNC98_01210.
5) D-Ribulose 5-phosphate <=> D-Ribose 5-phosphate. D-Ribose 5-phosphate <=> D-Ribulose 5-phosphate (R01056, EC 5.3.1.6). Catalysed by ribose 5-phosphate isomerase A: rpiA (FNC98_03150).

## Reaction sequence 10
1) Oxaloacetate + Acetyl-CoA => Citrate. Citrate + CoA <=> Acetyl-CoA + H2O + Oxaloacetate (R00351, EC 2.3.3.1, 2.3.3.5). Catalysed by citrate synthase: FNC98_09290; 2-methylcitrate synthase: prpC (FNC98_07255).
2) Citrate => Isocitrate. Citrate <=> cis-Aconitate + H2O (R01325, EC 4.2.1.3). Catalysed by aconitate hydratase 2 / 2-methylisocitrate dehydratase: acnB (FNC98_02820); aconitate hydratase A / 2-methylisocitrate dehydratase: acnA (FNC98_04110). Then: Isocitrate <=> cis-Aconitate + H2O (R01900, EC 4.2.1.3). Catalysed by aconitate hydratase 2 / 2-methylisocitrate dehydratase: acnB; aconitate hydratase A / 2-methylisocitrate dehydratase: acnA. Alternatively: Citrate <=> Isocitrate (R01324, EC 4.2.1.3). Catalysed by aconitate hydratase 2 / 2-methylisocitrate dehydratase: acnB; aconitate hydratase A / 2-methylisocitrate dehydratase: acnA.
3) Isocitrate => 2-Oxoglutarate. Isocitrate + NADP+ <=> Oxalosuccinate + NADPH + H+ (R01899, EC 1.1.1.42). Catalysed by isocitrate dehydrogenase: FNC98_07910. Then: Oxalosuccinate <=> 2-Oxoglutarate + CO2 (R00268, EC 1.1.1.42). Catalysed by isocitrate dehydrogenase: FNC98_07910. Alternatively: Isocitrate + NADP+ <=> 2-Oxoglutarate + CO2 + NADPH + H+ (R00267, EC 1.1.1.42). Catalysed by isocitrate dehydrogenase: FNC98_07910. Alternatively: Isocitrate + NAD+ <=> 2-Oxoglutarate + CO2 + NADH + H+ (R00709, EC 1.1.1.41). Catalysed by isocitrate dehydrogenase (NAD+): FNC98_10420.

## Reaction sequence 11
1) 3-Phospho-D-glycerate <=> 3-Phosphonooxypyruvate. 3-Phospho-D-glycerate + NAD+ <=> 3-Phosphonooxypyruvate + NADH + H+ (R01513, EC 1.1.1.95). Catalysed by D-3-phosphoglycerate dehydrogenase / 2-oxoglutarate reductase: serA (FNC98_03145).
2) 3-Phosphonooxypyruvate <=> O-Phospho-L-serine. O-Phospho-L-serine + 2-Oxoglutarate <=> 3-Phosphonooxypyruvate + L-Glutamate (R04173, EC 2.6.1.52). Catalysed by phosphoserine aminotransferase: serC (FNC98_07075).
3) O-Phospho-L-serine => L-Serine. O-Phospho-L-serine + H2O <=> L-Serine + Orthophosphate (R00582, EC 3.1.3.3). Catalysed by phosphoserine phosphatase: serB (FNC98_04760).

## Reaction sequence 12
1) L-Glutamate => L-Glutamyl 5-phosphate. ATP + L-Glutamate <=> ADP + L-Glutamyl 5-phosphate (R00239, EC 2.7.2.11). Catalysed by glutamate 5-kinase: proB (FNC98_13975), proB (FNC98_15835).
2) L-Glutamyl 5-phosphate => L-Glutamate 5-semialdehyde. L-Glutamate 5-semialdehyde + Orthophosphate + NADP+ <=> L-Glutamyl 5-phosphate + NADPH + H+ (R03313, EC 1.2.1.41). Catalysed by glutamate-5-semialdehyde dehydrogenase: FNC98_13980, FNC98_15830.
3) L-Glutamate 5-semialdehyde => (S)-1-Pyrroline-5-carboxylate. L-Glutamate 5-semialdehyde <=> (S)-1-Pyrroline-5-carboxylate + H2O (R03314). Non-enzymatic.
4) (S)-1-Pyrroline-5-carboxylate => L-Proline. L-Proline + NADP+ <=> (S)-1-Pyrroline-5-carboxylate + NADPH + H+ (R01251, EC 1.5.1.2). Catalysed by pyrroline-5-carboxylate reductase: FNC98_03075, FNC98_13985.

## Reaction sequence 13
1) Carbamoyl phosphate + L-Ornithine => L-Citrulline. Carbamoyl phosphate + L-Ornithine <=> Orthophosphate + L-Citrulline (R01398, EC 2.1.3.3). Catalysed by ornithine carbamoyltransferase: FNC98_01045.
2) L-Citrulline + L-Aspartate => N-(L-Arginino)succinate. ATP + L-Citrulline + L-Aspartate <=> AMP + Diphosphate + N-(L-Arginino)succinate (R01954, EC 6.3.4.5). Catalysed by argininosuccinate synthase: FNC98_01050.
3) N-(L-Arginino)succinate => L-Arginine + Fumarate. N-(L-Arginino)succinate <=> Fumarate + L-Arginine (R01086, EC 4.3.2.1). Catalysed by argininosuccinate lyase / amino-acid N-acetyltransferase: argH.

## Reaction sequence 14
1) L-Serine => O-Acetyl-L-serine. L-Serine + Acetyl-CoA <=> O-Acetyl-L-serine + CoA (R00586, EC 2.3.1.30). Catalysed by serine O-acetyltransferase: cysE (FNC98_04855).
2) O-Acetyl-L-serine + Hydrogen sulfide => L-Cysteine. O-Acetyl-L-serine + Hydrogen sulfide <=> L-Cysteine + Acetate (R00897, EC 2.5.1.47). Catalysed by cysteine synthase: cysK (FNC98_06750), cysK (FNC98_15825).

## Reaction sequence 15
1) Chorismate <=> Prephenate (R01715, EC 5.4.99.5). Catalysed by chorismate mutase / prephenate dehydratase: pheA (FNC98_03740); chorismate mutase / prephenate dehydrogenase: tyrA (FNC98_03690).
2) Prephenate => Phenylpyruvate. Prephenate <=> Phenylpyruvate + H2O + CO2 (R01373, EC 4.2.1.51). Catalysed by chorismate mutase / prephenate dehydratase: pheA.
3) Phenylpyruvate => L-Phenylalanine. L-Phenylalanine + 2-Oxoglutarate <=> Phenylpyruvate + L-Glutamate (R00694, EC 2.6.1.1, 2.6.1.9). Catalysed by aspartate aminotransferase: FNC98_16135; histidinol-phosphate aminotransferase: hisC.

## Reaction sequence 16
1) Chorismate => Prephenate. Reaction R01715 (pheA, tyrA), as in step 1 of reaction sequence 15.
2) Prephenate => 3-(4-Hydroxyphenyl)pyruvate. Prephenate + NAD+ <=> 3-(4-Hydroxyphenyl)pyruvate + CO2 + NADH + H+ (R01728, EC 1.3.1.12). Catalysed by chorismate mutase / prephenate dehydrogenase: tyrA.
3) 3-(4-Hydroxyphenyl)pyruvate => L-Tyrosine. L-Tyrosine + 2-Oxoglutarate <=> 3-(4-Hydroxyphenyl)pyruvate + L-Glutamate (R00734, EC 2.6.1.1, 2.6.1.9). Catalysed by aspartate aminotransferase: FNC98_16135; histidinol-phosphate aminotransferase: hisC.

## Reaction sequence 17 (genes listed for only part of it)
1) Pyruvate => (R)-2-Methylmalate. Reaction R07399. No gene is listed for this step.
2) (R)-2-Methylmalate => 2-Methylmaleate. (R)-2-Methylmalate <=> 2-Methylmaleate + H2O (R03896, EC 4.2.1.35). Catalysed by 3-isopropylmalate/(R)-2-methylmalate dehydratase large subunit: leuC (FNC98_13550); 3-isopropylmalate/(R)-2-methylmalate dehydratase small subunit: leuD (FNC98_13555).
3) 2-Methylmaleate => D-erythro-3-Methylmalate. 2-Methylmaleate + H2O <=> D-erythro-3-Methylmalate (R03898, EC 4.2.1.35). Catalysed by 3-isopropylmalate/(R)-2-methylmalate dehydratase large subunit: leuC; 3-isopropylmalate/(R)-2-methylmalate dehydratase small subunit: leuD.
4) D-erythro-3-Methylmalate => 2-Oxobutanoate. 2-Oxobutanoate + CO2 + NADH + H+ <=> D-erythro-3-Methylmalate + NAD+ (R00994, EC 1.1.1.85). Catalysed by 3-isopropylmalate dehydrogenase: leuB (FNC98_13545).

## Reaction sequence 18 (genes listed for only part of it)
1) D-Ribulose 5-phosphate + Formaldehyde <=> D-arabino-Hex-3-ulose 6-phosphate. Reaction R05338. No gene is listed for this step.
2) D-arabino-Hex-3-ulose 6-phosphate <=> D-Fructose 6-phosphate. Reaction R05339. No gene is listed for this step.
3) D-Fructose 6-phosphate <=> D-Fructose 1,6-bisphosphate. ATP + D-Fructose 6-phosphate <=> ADP + D-Fructose 1,6-bisphosphate (R00756, EC 2.7.1.11). Catalysed by 6-phosphofructokinase 1: FNC98_08505.
4) D-Fructose 1,6-bisphosphate <=> D-Glyceraldehyde 3-phosphate. D-Fructose 1,6-bisphosphate <=> Glycerone phosphate + D-Glyceraldehyde 3-phosphate (R01068, EC 4.1.2.13). Catalysed by fructose-bisphosphate aldolase, class II: fbaA (FNC98_00200), FNC98_10995.

## Further reactions
- N-Acetyl-L-citrulline => L-Citrulline. N-Acetyl-L-citrulline + H2O <=> Acetate + L-Citrulline (R09107, EC 3.5.1.16). Catalysed by acetylornithine deacetylase: argE.
- L-Threonine => 2-Oxobutanoate. L-Threonine <=> 2-Oxobutanoate + Ammonia (R00996, EC 4.3.1.19). Catalysed by threonine dehydratase: ilvA (FNC98_15785).
- L-Methionine => S-Adenosyl-L-methionine. Orthophosphate + Diphosphate + S-Adenosyl-L-methionine <=> ATP + L-Methionine + H2O (R00177, EC 2.5.1.6). Catalysed by S-adenosylmethionine synthetase: FNC98_03095.
- S-Adenosyl-L-homocysteine => S-Ribosyl-L-homocysteine. S-Adenosyl-L-homocysteine + H2O <=> S-Ribosyl-L-homocysteine + Adenine (R00194, EC 3.2.2.9). Catalysed by adenosylhomocysteine nucleosidase: mtnN (FNC98_02215).
- O-Phospho-L-homoserine => L-Threonine. O-Phospho-L-homoserine + H2O <=> L-Threonine + Orthophosphate (R01466, EC 4.2.3.1). Catalysed by threonine synthase: thrC (FNC98_13365).
- L-Arogenate => L-Phenylalanine. L-Arogenate <=> L-Phenylalanine + H2O + CO2 (R00691, EC 4.2.1.51). Catalysed by chorismate mutase / prephenate dehydratase: pheA.
- D-Ribose 5-phosphate => 5-Phospho-alpha-D-ribose 1-diphosphate. ATP + D-Ribose 5-phosphate <=> AMP + 5-Phospho-alpha-D-ribose 1-diphosphate (R01049, EC 2.7.6.1). Catalysed by ribose-phosphate pyrophosphokinase: FNC98_10105.
- 3-Methyl-2-oxobutanoic acid => alpha-Isopropylmalate. alpha-Isopropylmalate + CoA <=> Acetyl-CoA + 3-Methyl-2-oxobutanoic acid + H2O (R01213, EC 2.3.3.13). Catalysed by 2-isopropylmalate synthase: leuA (FNC98_13540).
- alpha-Isopropylmalate => (2R,3S)-3-Isopropylmalate. (2R,3S)-3-Isopropylmalate <=> alpha-Isopropylmalate (R10170, EC 4.2.1.33). Catalysed by 3-isopropylmalate/(R)-2-methylmalate dehydratase large subunit: leuC; 3-isopropylmalate/(R)-2-methylmalate dehydratase small subunit: leuD.
- (2R,3S)-3-Isopropylmalate => 4-Methyl-2-oxopentanoate. (2R,3S)-3-Isopropylmalate + NAD+ <=> 4-Methyl-2-oxopentanoate + CO2 + NADH + H+ (R10052, EC 1.1.1.85). Catalysed by 3-isopropylmalate dehydrogenase: leuB.
- L-Aspartate <=> Oxaloacetate. L-Aspartate + 2-Oxoglutarate <=> Oxaloacetate + L-Glutamate (R00355, EC 2.6.1.1). Catalysed by aspartate aminotransferase: FNC98_16135.
- L-Aspartate => L-Asparagine. ATP + L-Aspartate + L-Glutamine + H2O <=> AMP + Diphosphate + L-Asparagine + L-Glutamate (R00578, EC 6.3.5.4). Catalysed by asparagine synthase (glutamine-hydrolysing): FNC98_07365.
- L-Glutamate => L-Glutamine. ATP + L-Glutamate + Ammonia <=> ADP + Orthophosphate + L-Glutamine (R00253, EC 6.3.1.2). Catalysed by glutamine synthetase: FNC98_01195, FNC98_14450.
- L-Glutamine => L-Glutamate. 2 L-Glutamate + NADP+ <=> L-Glutamine + 2-Oxoglutarate + NADPH + H+ (R00114, EC 1.4.1.13). Catalysed by glutamate synthase (NADPH) large chain: gltB (FNC98_14175); glutamate synthase (NADPH) small chain: FNC98_14180.
- L-Threonine <=> Glycine. L-Threonine <=> Glycine + Acetaldehyde (R00751, EC 4.1.2.48). Catalysed by threonine aldolase: ltaE (FNC98_05785).
- Glycine <=> L-Serine. 5,10-Methylenetetrahydrofolate + Glycine + H2O <=> Tetrahydrofolate + L-Serine (R00945, EC 2.1.2.1). Catalysed by glycine hydroxymethyltransferase: FNC98_04895.
- L-Serine => Pyruvate. L-Serine <=> Pyruvate + Ammonia (R00220, EC 4.3.1.17, 4.3.1.19). Catalysed by L-serine dehydratase: FNC98_10025; threonine dehydratase: ilvA.
- 2-Oxoglutarate <=> L-Glutamate. L-Alanine + 2-Oxoglutarate <=> Pyruvate + L-Glutamate (R00258, EC 2.6.1.2). Catalysed by alanine-synthesizing transaminase: FNC98_05825.
- (S)-1-Pyrroline-5-carboxylate => L-Proline. L-Proline + NAD+ <=> (S)-1-Pyrroline-5-carboxylate + NADH + H+ (R01248, EC 1.5.1.2). Catalysed by pyrroline-5-carboxylate reductase: FNC98_03075, FNC98_13985.
- O-Phospho-L-serine => L-Cysteine. O-Phospho-L-serine + Hydrogen sulfide <=> L-Cysteine + Orthophosphate (R07274, EC 2.5.1.47). Catalysed by cysteine synthase: cysK.
- L-Phenylalanine => L-Tyrosine. Tetrahydrobiopterin + L-Phenylalanine + Oxygen <=> Dihydrobiopterin + L-Tyrosine + H2O (R01795, EC 1.14.16.1). Catalysed by phenylalanine-4-hydroxylase: FNC98_04215.
- L-Histidinol => L-Histidine. L-Histidinol + 2 NAD+ + H2O <=> L-Histidine + 2 NADH + 2 H+ (R01158, EC 1.1.1.23). Catalysed by histidinol dehydrogenase: hisD.
- L-Leucine <=> 4-Methyl-2-oxopentanoate. L-Leucine + 2-Oxoglutarate <=> 4-Methyl-2-oxopentanoate + L-Glutamate (R01090, EC 2.6.1.42). Catalysed by branched-chain amino acid aminotransferase: FNC98_15795, FNC98_16130.

Name of this pathway: Biosynthesis of amino acids - Thalassotalea sp. PS06
KEGG pathway thap01230
Class: Pathway map

This map presents a modular architecture of the biosynthesis pathways of twenty amino acids, which may be viewed as consisting of the core part and its extensions. The core part is the KEGG module for conversion of three-carbon compounds from glyceraldehyde-3P to pyruvate, together with the pathways around serine and glycine. This KEGG module is the most conserved one in the KEGG MODULE database and is found in almost all the completely sequenced genomes. The extensions are the pathways containing the reaction modules RM001, RM033, RM032, and RM002 for biosynthesis of branched-chain amino acids (left) and basic amino acids (bottom), and the pathways for biosynthesis of histidine and aromatic amino acids (top right). It is interesting to note that the so-called essential amino acids that cannot be synthesized in human and other organisms generally appear in these extensions. Furthermore, the bottom extension of basic amino acids appears to be most divergent containing multiple pathways for lysine biosynthesis and multiple gene sets for arginine biosynthesis.

## Modules complete in this genome
- Valine/isoleucine biosynthesis, pyruvate => valine / 2-oxobutanoate => isoleucine (M00019)
- Serine biosynthesis, glycerate-3P => serine (M00020)
- Cysteine biosynthesis, serine => cysteine (M00021)
- Shikimate pathway, phosphoenolpyruvate + erythrose-4P => chorismate (M00022)
- Tryptophan biosynthesis, chorismate => tryptophan (M00023)
- Histidine biosynthesis, PRPP => histidine (M00026)
- Ornithine biosynthesis, glutamate => ornithine (M00028)
- Citrate cycle, first carbon oxidation, oxaloacetate => 2-oxoglutarate (M00010)
- Glycolysis, core module involving three-carbon compounds (M00002)
- PRPP biosynthesis, ribose-5P => PRPP (M00005)
- Pentose phosphate pathway, non-oxidative phase, fructose-6P => ribose-5P (M00007)
- Proline biosynthesis, glutamate => proline (M00015)
- Lysine biosynthesis, succinyl-DAP pathway, aspartate => lysine (M00016)
- Methionine biosynthesis, aspartate => homoserine => methionine (M00017)
- Threonine biosynthesis, aspartate => homoserine => threonine (M00018)
- Isoleucine biosynthesis, threonine => 2-oxobutanoate => isoleucine (M00570)
- Leucine biosynthesis, 2-oxoisovalerate => 2-oxoisocaproate (M00432)
- Arginine biosynthesis, ornithine => arginine (M00844)
